Porphyrin and chlorophyll metabolism in Halobacteroides halobius DSM 5150
Subsystem of KBase model GCF_000328625.1, a genome-scale metabolic model of Halobacteroides halobius DSM 5150. It holds 24 reactions and 15 genes.
The model file names no subsystems; reactions are grouped by the subsystem or pathway that their identifiers have in BiGG, VMH, KEGG or MetaCyc, so a group may be only a fragment of its pathway.

reaction | equation | compartment | EC | gene rule | PMID
rxn03535_c0: ATP:cob(I)yrinic acid-a,c-diamide Cobeta-adenosyltransferase | ATP + H+ + Cob(I)yrinate diamide <-> Triphosphate + Adenosyl cobyrinate diamide | cytosol | 2.5.1.17 | HALHA_RS08345 | -
rxn05029_c0: ATP:cobinamide Cobeta-adenosyltransferase | ATP + H+ + Cobinamide <-> Triphosphate + Adenosyl cobinamide | cytosol | 2.5.1.17 | HALHA_RS08345 | -
rxn03536_c0: Adenosyl cobinamide kinase | ATP + Adenosyl cobinamide <-> ADP + H+ + Adenosyl cobinamide phosphate | cytosol | 2.7.1.156 | HALHA_RS08370 | -
rxn04384_c0: adenosylcobyric acid:(R)-1-aminopropan-2-yl phosphate ligase | ATP + (R)-1-Aminopropan-2-yl phosphate + Adenosylcobyric acid <-> ADP + Phosphate + H+ + Adenosyl cobinamide phosphate | cytosol | 6.3.1.10 | HALHA_RS08355 | -
rxn03537_c0: Adenosyl cobinamide phosphate guanyltransferase | GTP + Adenosyl cobinamide phosphate <-> PPi + H+ + Adenosylcobinamide-GDP | cytosol | 2.7.7.62 | HALHA_RS08370 | -
rxn03538_c0: Adenosylcobalamin 5'-phosphate synthase | alpha-Ribazole + Adenosylcobinamide-GDP <-> H+ + GMP + Calomide | cytosol | 2.7.8.26 | HALHA_RS08340 | -
rxn04413_c0: rxn04413 | GTP + Adenosyl cobinamide <-> GDP + H+ + Adenosyl cobinamide phosphate | cytosol | 2.7.1.156 | HALHA_RS08370 | -
rxn05054_c0: adenosylcobyric acid:(R)-1-aminopropan-2-ol ligase (ADP-forming) | ATP + 1-Aminopropan-2-ol + Adenosylcobyric acid <-> ADP + Phosphate + H+ + Adenosyl cobinamide | cytosol | 6.3.1.10 | HALHA_RS08355 | -
rxn03540_c0: adenosylcobyric acid synthase (glutamine-hydrolysing) | 4 H2O + 4 ATP + 4 L-Glutamine + Adenosyl cobyrinate diamide <-> 4 ADP + 4 Phosphate + 4 L-Glutamate + 4 H+ + Adenosylcobyric acid | cytosol | 6.3.5.10 | HALHA_RS08360 and HALHA_RS08365 | -
rxn06937_c0: L-Glutamate:tRNA(Glu) ligase (AMP-forming) | ATP + L-Glutamate + tRNA-Glu -> PPi + AMP + H+ + L-Glutamyl-tRNA-Glu | cytosol | 6.1.1.17, 6.1.1.24 | HALHA_RS00830 | -
rxn06591_c0: L-glutamate-semialdehyde: NADP+ oxidoreductase(L-glutamyl-tRNA(Glu)-forming) | NADPH + H+ + L-Glutamyl-tRNA-Glu <-> NADP + L-Glutamate1-semialdehyde + tRNA-Glu | cytosol | 1.2.1.70 | HALHA_RS06170 | -
rxn01629_c0: (S)-4-Amino-5-oxopentanoate 4,5-aminomutase | 5-Aminolevulinate <-> L-Glutamate1-semialdehyde | cytosol | 5.4.3.8 | HALHA_RS06195 | -
rxn00029_c0: 5-aminolevulinate hydro-lyase (adding 5-aminolevulinate and cyclizing; porphobilinogen-forming) | 2 5-Aminolevulinate -> 2 H2O + H+ + Porphobilinogen | cytosol | 4.2.1.24 | HALHA_RS06190 | -
rxn00060_c0: porphobilinogen:(4-[2-carboxyethyl]-3-[carboxymethyl]pyrrol-2-yl)methyltransferase (hydrolysing) | H2O + 4 Porphobilinogen -> 4 NH3 + Hydroxymethylbilane | cytosol | 2.5.1.61, 4.3.1.8 | HALHA_RS06180 | -
rxn02264_c0: Hydroxymethylbilane hydro-lyase(cyclizing) | Hydroxymethylbilane <-> H2O + UroporphyrinogenIII | cytosol | 4.2.1.75 | HALHA_RS06185 | -
rxn02288_c0: Uroporphyrinogen-III carboxy-lyase | 4 H+ + UroporphyrinogenIII -> 4 CO2 + CoproporphyrinogenIII | cytosol | 4.1.1.37 | - | -
rxn02303_c0: Coproporphyrinogen:oxygen oxidoreductase(decarboxylating) | O2 + 2 H+ + CoproporphyrinogenIII <-> 2 H2O + 2 CO2 + ProtoporphyrinogenIX | cytosol | 1.3.3.3 | HALHA_RS09325 | -
rxn02304_c0: Protoporphyrinogen-IX:oxygen oxidoreductase | 3 O2 + 2 ProtoporphyrinogenIX -> 6 H2O + 2 Protoporphyrin | cytosol | 1.3.3.4 | - | -
rxn00224_c0: protoheme ferro-lyase (protoporphyrin-forming) | Protoporphyrin + Fe2+ -> Heme + 2 H+ | cytosol | 4.99.1.1 | - | -
rxn04385_c0: L-threonine-O-3-phosphate carboxy-lyase | H+ + L-Threonine phosphate -> CO2 + (R)-1-Aminopropan-2-yl phosphate | cytosol | 4.1.1.81 | HALHA_RS08320 | -
rxn02897_c0: Nicotinate-nucleotide:dimethylbenzimidazole phospho-D-ribosyltransferase | Nicotinate ribonucleotide + Dimethylbenzimidazole <-> H+ + Niacin + alpha-Ribazole 5'-phosphate | cytosol | 2.4.2.21 | HALHA_RS08375 | -
rxn03150_c0: alpha-ribazole 5-phosphate phosphatase | H2O + alpha-Ribazole 5'-phosphate -> Phosphate + alpha-Ribazole | cytosol | 3.1.3.73 | - | -
rxn02774_c0: S-Adenosyl-L-methionine:uroporphyrin-III C-methyltransferase | NAD + Precorrin 2 -> NADH + 2 H+ + Sirohydrochlorin | cytosol | 1.3.1.76 | - | -
rxn02056_c0: S-Adenosyl-L-methionine:uroporphyrin-III C-methyltransferase | Sirohydrochlorin + Fe2+ -> 2 H+ + Siroheme | cytosol | 4.99.1.4 | - | -

Genes: HALHA_RS08355, HALHA_RS06180, HALHA_RS06185, HALHA_RS08345, HALHA_RS00830, HALHA_RS06190, HALHA_RS08320, HALHA_RS08370, HALHA_RS06195, HALHA_RS08360, HALHA_RS08365, HALHA_RS09325, HALHA_RS08340, HALHA_RS08375, HALHA_RS06170